model_Lplantarum (BioSystemsUM/merlinv4_paper): Nitrogen metabolism
Organism: Lactiplantibacillus plantarum WCFS1
5 reactions and 9 genes.

- H+ + HCO3- <-> H2O + CO2 in the inside. HCO3- + H+ <=> CO2 + H2O (EC 4.2.1.1), encoded by lp_2736. KEGG R10092.
- L-Glutamate + H2O + NADP+ <-> H+ + Ammonia + NADPH + 2-Oxoglutarate in the inside. L-Glutamate + NADP+ + H2O <=> 2-Oxoglutarate + Ammonia + NADPH + H+ (EC 1.4.1.4, 1.4.1.3, 1.4.1.13), encoded by lp_1169. KEGG R00248.
- ATP + Carbamate <-> Carbamoyl phosphate + ADP in the inside. ATP + Carbamate <=> ADP + Carbamoyl phosphate (EC 2.7.2.2, 6.3.5.5), encoded by lp_1784 or lp_1783 or lp_2700 or lp_0527 or lp_2701 or lp_0526. KEGG R01395.
- Carbamate <-> Ammonia + CO2 in the inside. Carbamate <=> Ammonia + CO2 (EC 3.5.1.110, 4.2.1.104), no gene assigned. KEGG R07316.
- L-Glutamate + Ammonia + ATP <-> ADP + Orthophosphate + L-Glutamine in the inside. ATP + L-Glutamate + Ammonia <=> ADP + Orthophosphate + L-Glutamine (EC 6.3.1.2), encoded by lp_1581. KEGG R00253.